One subsystem of P3_H7 (Mvgnu/glyclact), a genome-scale metabolic model of an organism or community that the file does not name: 3 reactions and 2 genes.
The model file names no subsystems; reactions are grouped by the subsystem or pathway that their identifiers have in BiGG, VMH, KEGG or MetaCyc, so a group may be only a fragment of its pathway.

1. Cellulose synthase  UDP forming
   H2O [cytosol] + 4 UDPglucose [cytosol] => Cellulose (n=4 repeating units) [periplasm] + 4 H+ [cytosol] + 4 UDP [cytosol]
   Genes: NDCMDGGI_01733

2. Endo 1 4 D glucanase cellolose
   Cellulose (n=4 repeating units) + H2O => 2 Cellobiose  (periplasm)
   Genes: NDCMDGGI_01735

3. Beta glucosidase  periplasmic
   Cellobiose + H2O => 2 D-Glucose  (periplasm)

Genes: NDCMDGGI_01735, NDCMDGGI_01733

Subsystem: Cell Envelope Biosynthesis, Cellulose Metabolism